Cardiolipin Biosynthesis CL(18:1(11Z)/16:1(9Z)/18:1(9Z)/22:5(4Z,7Z,10Z,13Z,16Z)) (SMP0028473, PW029350)

Organism: Homo sapiens
Category: Metabolic

Description
Cardiolipin (CL) is an important component of the inner mitochondrial membrane where it constitutes about 20% of the total lipid composition. It is essential for the optimal function of numerous enzymes that are involved in mitochondrial energy metabolism. (Wikipedia) Cardiolipin biosynthesis occurs mainly in the mitochondria, but there also exists an alternative synthesis route for CDP-diacylglycerol that takes place in the endoplasmic reticulum. This second route may supplement this pathway. All membrane-localized enzymes are coloured dark green in the image. First, dihydroxyacetone phosphate (or glycerone phosphate) from glycolysis is used by the cytosolic enzyme glycerol-3-phosphate dehydrogenase [NAD(+)] to synthesize sn-glycerol 3-phosphate. Second, the mitochondrial outer membrane enzyme glycerol-3-phosphate acyltransferase esterifies an acyl-group to the sn-1 position of sn-glycerol 3-phosphate to form 1-acyl-sn-glycerol 3-phosphate (lysophosphatidic acid or LPA). Third, the enzyme 1-acyl-sn-glycerol-3-phosphate acyltransferase converts LPA into phosphatidic acid (PA or 1,2-diacyl-sn-glycerol 3-phosphate) by esterifying an acyl-group to the sn-2 position of the glycerol backbone. PA is then transferred to the inner mitochondrial membrane to continue cardiolipin synthesis. Fourth, magnesium-dependent phosphatidate cytidylyltransferase catalyzes the conversion of PA into CDP-diacylglycerol. Fifth, CDP-diacylglycerol--glycerol-3-phosphate 3-phosphatidyltransferase synthesizes phosphatidylglycerophosphate (PGP). Sixth, phosphatidylglycerophosphatase and protein-tyrosine phosphatase dephosphorylates PGP to form phosphatidylglycerol (PG). Last, cardiolipin synthase catalyzes the synthesis of cardiolipin by transferring a phosphatidyl group from a second CDP-diacylglycerol to PG. It requires a divalent metal cation cofactor.

Reactions and transport
1. NADH + Dihydroxyacetone phosphate + Hydrogen Ion => NAD + Glycerol 3-phosphate; catalyst: Glycerol-3-phosphate dehydrogenase [NAD(+)], cytoplasmic (GPD1)
2. Glycerol 3-phosphate + cis-Vaccenoyl-CoA => Coenzyme A + LPA(18:1(11Z)/0:0); catalyst: Glycerol-3-phosphate acyltransferase 1, mitochondrial (GPAM)
3. Palmitoleyl-CoA + LPA(18:1(11Z)/0:0) => Coenzyme A + PA(18:1(11Z)/16:1(9Z)); catalyst: 1-acyl-sn-glycerol-3-phosphate acyltransferase epsilon (AGPAT5)
4. Cytidine triphosphate + PA(18:1(11Z)/16:1(9Z)) => CDP-DG(18:1(11Z)/16:1(9Z)) + Pyrophosphate; catalyst: Phosphatidate cytidylyltransferase 2 (CDS2); EC 2.7.7.41
5. CDP-DG(18:1(11Z)/16:1(9Z)) + Glycerol 3-phosphate => Cytidine monophosphate + PGP(18:1(11Z)/16:1(9Z)); catalyst: CDP-diacylglycerol--glycerol-3-phosphate 3-phosphatidyltransferase, mitochondrial (PGS1); EC 2.7.8.5
6. Water + PGP(18:1(11Z)/16:1(9Z)) => PG(18:1(11Z)/16:1(9Z)) + Phosphate; catalyst: Phosphatidylglycerophosphatase and protein-tyrosine phosphatase 1 (PTPMT1)
7. PG(18:1(11Z)/16:1(9Z)) + CDP-DG(18:1(9Z)/22:5(4Z,7Z,10Z,13Z,16Z)) => Cytidine monophosphate + CL(18:1(11Z)/16:1(9Z)/18:1(9Z)/22:5(4Z,7Z,10Z,13Z,16Z)); catalyst: Cardiolipin synthase (CRLS1)

Linked pathways
Glycolysis via Dihydroxyacetone phosphate

Proteins
Phosphatidate cytidylyltransferase 2 (CDS2, O95674); Cardiolipin synthase (CRLS1, Q9UJA2); CDP-diacylglycerol--glycerol-3-phosphate 3-phosphatidyltransferase, mitochondrial (PGS1, Q32NB8); Glycerol-3-phosphate acyltransferase 1, mitochondrial (GPAM, Q9HCL2); Glycerol-3-phosphate dehydrogenase [NAD(+)], cytoplasmic (GPD1, P21695); Phosphatidylglycerophosphatase and protein-tyrosine phosphatase 1 (PTPMT1, Q8WUK0); 1-acyl-sn-glycerol-3-phosphate acyltransferase epsilon (AGPAT5, Q9NUQ2)

Metabolites
CDP-DG(18:1(11Z)/16:1(9Z)); CDP-DG(18:1(9Z)/22:5(4Z,7Z,10Z,13Z,16Z)); CL(18:1(11Z)/16:1(9Z)/18:1(9Z)/22:5(4Z,7Z,10Z,13Z,16Z)); Coenzyme A; Cytidine monophosphate; Cytidine triphosphate; Dihydroxyacetone phosphate; Glycerol 3-phosphate; Hydrogen Ion; LPA(18:1(11Z)/0:0); NAD; NADH; PA(18:1(11Z)/16:1(9Z)); PG(18:1(11Z)/16:1(9Z)); PGP(18:1(11Z)/16:1(9Z)); Palmitoleyl-CoA; Phosphate; Pyrophosphate; Water; cis-Vaccenoyl-CoA

References
PMID 16678169, PMID 21173190, PMID 22409430, PMID 18238778, PMID 16460752, PMID 24549054, PMID 7772607, PMID 14702039, PMID 17974005